Pathway: Histidine metabolism - Corynebacterium pseudotuberculosis 3/99-5
KEGG pathway cpl00340
Organism: Corynebacterium pseudotuberculosis 3/99-5 (Prokaryotes > Bacteria > Actinomycetota > Corynebacterium)
Genes are placed on KEGG's reference pathway by orthology. The organism may not use every step.
Class: Metabolism > Amino acid metabolism

Histidine biosynthesis, PRPP => histidine (module M00026, complete in this genome):
(1) 5-Phospho-alpha-D-ribose 1-diphosphate <=> 1-(5-Phospho-D-ribosyl)-ATP. 1-(5-Phospho-D-ribosyl)-ATP + Diphosphate <=> ATP + 5-Phospho-alpha-D-ribose 1-diphosphate (R01071, EC 2.4.2.17). Catalysed by ATP phosphoribosyltransferase: hisG (Cp3995_1069).
(2) 1-(5-Phospho-D-ribosyl)-ATP => Phosphoribosyl-AMP. 1-(5-Phospho-D-ribosyl)-ATP + H2O <=> Phosphoribosyl-AMP + Diphosphate (R04035, EC 3.6.1.31). Catalysed by phosphoribosyl-ATP pyrophosphohydrolase: hisE (Cp3995_1070).
(3) Phosphoribosyl-AMP => 5-(5-Phospho-D-ribosylaminoformimino)-1-(5-phosphoribosyl)-imidazole-4-carboxamide. Phosphoribosyl-AMP + H2O <=> 5-(5-Phospho-D-ribosylaminoformimino)-1-(5-phosphoribosyl)-imidazole-4-carboxamide (R04037, EC 3.5.4.19). Catalysed by phosphoribosyl-AMP cyclohydrolase: hisI (Cp3995_1389).
(4) 5-(5-Phospho-D-ribosylaminoformimino)-1-(5-phosphoribosyl)-imidazole-4-carboxamide <=> N-(5'-Phospho-D-1'-ribulosylformimino)-5-amino-1-(5''-phospho-D-ribosyl)-4-imidazolecarboxamide (R04640, EC 5.3.1.16). Catalysed by phosphoribosyl isomerase A: hisA (Cp3995_1392).
(5) N-(5'-Phospho-D-1'-ribulosylformimino)-5-amino-1-(5''-phospho-D-ribosyl)-4-imidazolecarboxamide => D-erythro-1-(Imidazol-4-yl)glycerol 3-phosphate. N-(5'-Phospho-D-1'-ribulosylformimino)-5-amino-1-(5''-phospho-D-ribosyl)-4-imidazolecarboxamide + L-Glutamine <=> D-erythro-1-(Imidazol-4-yl)glycerol 3-phosphate + 1-(5'-Phosphoribosyl)-5-amino-4-imidazolecarboxamide + L-Glutamate (R04558, EC 4.3.2.10). Catalysed by imidazole glycerol-phosphate synthase subunit HisF: hisF (Cp3995_1390); imidazole glycerol-phosphate synthase subunit HisH: hisH (Cp3995_1393).
(6) D-erythro-1-(Imidazol-4-yl)glycerol 3-phosphate => 3-(Imidazol-4-yl)-2-oxopropyl phosphate. D-erythro-1-(Imidazol-4-yl)glycerol 3-phosphate <=> 3-(Imidazol-4-yl)-2-oxopropyl phosphate + H2O (R03457, EC 4.2.1.19). Catalysed by imidazoleglycerol-phosphate dehydratase: hisB (Cp3995_1396).
(7) 3-(Imidazol-4-yl)-2-oxopropyl phosphate <=> L-Histidinol phosphate. L-Histidinol phosphate + 2-Oxoglutarate <=> 3-(Imidazol-4-yl)-2-oxopropyl phosphate + L-Glutamate (R03243, EC 2.6.1.9). Catalysed by histidinol-phosphate aminotransferase: pat (Cp3995_0123), hisC (Cp3995_1397), cobC (Cp3995_1533).
(8) L-Histidinol phosphate => L-Histidinol. L-Histidinol phosphate + H2O <=> L-Histidinol + Orthophosphate (R03013, EC 3.1.3.15). Catalysed by histidinol-phosphatase: hisN (Cp3995_0582).
(9) L-Histidinol => L-Histidinal. L-Histidinol + NAD+ <=> L-Histidinal + NADH + H+ (R03012, EC 1.1.1.23). Catalysed by histidinol dehydrogenase: hisD (Cp3995_1398).
(10) L-Histidinal => L-Histidine. L-Histidinal + H2O + NAD+ <=> L-Histidine + NADH + H+ (R01163, EC 1.1.1.23). Catalysed by histidinol dehydrogenase: hisD.

Modules complete in this genome:
- Histidine biosynthesis, PRPP => histidine (M00026)
